# Novobiocin biosynthesis - Saccharolobus solfataricus SULA
KEGG pathway ssoa00401
Organism: Saccharolobus solfataricus SULA (Prokaryotes > Archaea > Thermoproteota > Saccharolobus)
Projected from a reference pathway through KEGG orthologs, so not all of it need apply to this organism.
Class: Metabolism > Biosynthesis of other secondary metabolites

## Reactions
- L-Tyrosine <=> 3-(4-Hydroxyphenyl)pyruvate. L-Tyrosine + 2-Oxoglutarate <=> 3-(4-Hydroxyphenyl)pyruvate + L-Glutamate (R00734, EC 2.6.1.1, 2.6.1.9). Catalysed by aspartate aminotransferase: SULA_1908; histidinol-phosphate aminotransferase: hisC (SULA_1684), SULA_1471.
- Prephenate => 3-(4-Hydroxyphenyl)pyruvate. Prephenate + NAD+ <=> 3-(4-Hydroxyphenyl)pyruvate + CO2 + NADH + H+ (R01728, EC 1.3.1.12). Catalysed by chorismate mutase / prephenate dehydrogenase: SULA_1321.
